Path2Models BMID000000140407: Reactions with no subsystem (part 1 of 4)
Organism: Streptococcus pyogenes serotype M12 (strain MGAS9429)
556 reactions and 346 genes.

- H2O + cystathionine ⇌ homocysteine zwitterion + NH4(+) + pyruvate in the intracellular. Cystathionine L-homocysteine-lyase (deaminating) (EC 4.4.1.8), encoded by MGAS9429_Spy0148. KEGG R01285.
- H2O + dioxygen + a D-amino acid ⇌ NH4(+) + hydrogen peroxide + a 2-oxocarboxylate in the intracellular. D-Amino-acid:oxygen oxidoreductase (deaminating) (EC 1.4.3.2, 1.4.3.3), encoded by MetaCyc_GHLY_851_MONOMER. KEGG R01340.
- H(+) + 2-iminoacetate + H2O ⇌ NH4(+) + glyoxylate in the intracellular. MNXR62931_i (EC 1.4.3.19), no gene assigned.
- H2O + sarcosine + dioxygen ⇌ hydrogen peroxide + methylammonium + glyoxylate in the intracellular. sarcosine:oxygen oxidoreductase (deaminating) (EC 1.4.3.19), encoded by MetaCyc_GHLY_851_MONOMER. KEGG R05862.
- H2O + N-ethylglycine zwitterion + dioxygen ⇌ hydrogen peroxide + glyoxylate + ethylamine in the intracellular. N-ethylglycine:oxygen oxidoreductase (deaminating) (EC 1.4.3.19), encoded by MetaCyc_GHLY_851_MONOMER. KEGG R05863.
- NH4(+) + hydrogen peroxide + pyruvate ⇌ D-alanine zwitterion + H2O + dioxygen in the intracellular. D-alanine:oxygen oxidoreductase (deaminating) (EC 1.4.3.19, 1.4.3.3), no gene assigned. KEGG R05861.
- H(+) + a peptidoglycan with D,D cross-link (S. aureus) + 4 D-alanine zwitterion + Undecaprenyl diphosphate ⇌ 2 a peptidoglycan dimer (S. aureus) + 3 H2O in the intracellular. MNXR62278_i (EC 3.4.16.4), encoded by MetaCyc_GHLY_299_MONOMER or MetaCyc_GHLY_300_MONOMER or MetaCyc_GHLY_995_MONOMER.
- H(+) + a peptidoglycan dimer (S. aureus) + Undecaprenyl diphosphate ⇌ 2 undecaprenyldiphospho-N-acetyl-(N-acetylglucosaminyl)muramoyl-L-alanyl-D-isoglutaminyl-(glycyl)5-L-lysyl-D-alanyl-D-alanine in the intracellular. MNXR62347_i (EC 2.4.1.129), encoded by MetaCyc_GHLY_132_MONOMER.
- D-alanine zwitterion + a N-acetylglucosamine--N-acetylmuramyl-(tetrapeptide) pyrophosphoryl-undecaprenol ⇌ a lipid II + H2O in the intracellular. MNXR19851_i (EC 3.4.16.4), encoded by MetaCyc_GHLY_299_MONOMER or MetaCyc_GHLY_300_MONOMER or MetaCyc_GHLY_995_MONOMER.
- H(+) + a peptidoglycan with D,D cross-link (E. faecium) + 4 D-alanine zwitterion + Undecaprenyl diphosphate ⇌ 2 a peptidoglycan dimer (E. faeciums) + 3 H2O in the intracellular. MNXR62358_i (EC 3.4.16.4), encoded by MetaCyc_GHLY_299_MONOMER or MetaCyc_GHLY_300_MONOMER or MetaCyc_GHLY_995_MONOMER.
- H(+) + a peptidoglycan dimer (E. faeciums) + Undecaprenyl diphosphate ⇌ 2 N-acetylmuramoyl-L-alanyl-D-isoglutaminyl-N-(β-D-asparaginyl)-L-lysyl-D-alanyl-D-alanine-diphosphoundecaprenyl-N-acetylglucosamine in the intracellular. MNXR62357_i (EC 2.4.1.129), encoded by MetaCyc_GHLY_132_MONOMER.
- a peptidoglycan dimer (meso-diaminopimelate containing) + 2 H2O ⇌ a peptidoglycan with D,D cross-links (meso-diaminopimelate containing) + 2 D-alanine zwitterion + Undecaprenyl diphosphate in the intracellular. MNXR62348_i (EC 3.4.16.4), encoded by MetaCyc_GHLY_299_MONOMER or MetaCyc_GHLY_300_MONOMER or MetaCyc_GHLY_995_MONOMER.
- D-alanine zwitterion + UDP-N-acetylmuramoyl-L-alanyl-γ-D-glutamyl-L-lysyl-D-alanine ⇌ UDP-N-acetylmuramoyl-L-alanyl-gamma-D-glutamyl-L-lysyl-D-alanyl-D-alanine(3-) + H2O in the intracellular. MNXR35070_i (EC 3.4.17.14), encoded by MetaCyc_GHLY_1576_MONOMER.
- H(+) + UDP-N-acetylmuramoyl-L-alanyl-gamma-D-glutamyl-L-lysyl-D-alanyl-D-alanine(3-) + ADP + phosphate ⇌ ATP + D-alanyl-D-alanine + UDP-N-acetylmuramoyl-L-alanyl-D-gamma-glutamyl-L-lysine(3-) in the intracellular. MNXR26369_i (EC 6.3.2.10), encoded by MetaCyc_GHLY_1263_MONOMER.
- UDP-N-acetylmuramoyl-L-alanyl-gamma-D-glutamyl-L-lysyl-D-alanyl-D-alanine(3-) + ditrans,octacis-undecaprenyl phosphate ⇌ undecaprenyldiphosphonato-N-acetylmuramoyl-L-alanyl-D-gamma-glutamyl-L-lysyl-D-alanyl-D-alanine + UMP(2-) in the intracellular. MNXR36198_i (EC 2.7.8.13), encoded by MetaCyc_GHLY_1433_MONOMER.
- UMP(2-) + H2O ⇌ uridine + phosphate in the intracellular. RXN-14025, no gene assigned.
- H2O + uridine ⇌ uracil + aldehydo-D-ribose in the intracellular. MNXR6175_i (EC 3.2.2.3), no gene assigned.
- H2O + cytidine ⇌ aldehydo-D-ribose + cytosine in the intracellular. MNXR5507_i (EC 3.2.2.-), no gene assigned.
- beta-D-ribose ⇌ aldehydo-D-ribose in the intracellular. MNXR24255_i, no gene assigned.
- H(+) + ribose-1-arsenate + dihydrolipoate ⇌ lipoate + aldehydo-D-ribose + arsenite(1-) in the intracellular. MNXR22786_i, encoded by MetaCyc_GHLY_397_MONOMER.
- H2O + adenosine ⇌ adenine + aldehydo-D-ribose in the intracellular. MNXR20082_i (EC 3.2.2.7), no gene assigned.
- H2O + guanosine ⇌ aldehydo-D-ribose + guanine in the intracellular. MNXR24172_i (EC 3.2.2.1), no gene assigned.
- 7-ammoniomethyl-7-deazaguanine + a guanine34 in tRNA ⇌ a 7-aminomethyl-7-deazaguanosine34 in tRNA + guanine in the intracellular. MNXR63854_i (EC 2.4.2.29), encoded by MetaCyc_GHLY_227_MONOMER.
- 2 H(+) + an epoxyqueuosine34 in tRNA + adenine + L-methionine zwitterion ⇌ a 7-aminomethyl-7-deazaguanosine34 in tRNA + S-adenosyl-L-methionine in the intracellular. MNXR24120_i (EC 2.4.99.17), encoded by MetaCyc_GHLY_1246_MONOMER.
- H(+) + S-adenosyl-L-homocysteine + N1-methylguanine9 in tRNA ⇌ guanine9 in tRNA + S-adenosyl-L-methionine in the intracellular. MNXR57541_i (EC 2.1.1.221), encoded by MetaCyc_GHLY_768_MONOMER.
- H(+) + S-adenosyl-L-homocysteine + N1-methylguanine37 in tRNA ⇌ guanine37 in tRNA + S-adenosyl-L-methionine in the intracellular. MNXR57540_i (EC 2.1.1.228), encoded by MetaCyc_GHLY_768_MONOMER.
- S-adenosyl-L-methionine + an inactive ribonucleoside triphosphate reductase ⇌ an active ribonucleoside triphosphate reductase + 5'-deoxyadenosine + L-methionine zwitterion in the intracellular. MNXR20781_i (EC 1.97.1.-), encoded by MetaCyc_GHLY_1881_MONOMER.
- 3 H(+) + 5'-deoxyadenosine + formate + L-methionine zwitterion + 4-amino-2-methyl-5-phosphonatomethylpyrimidine(2-) + carbon monoxide ⇌ S-adenosyl-L-methionine + 5-amino-1-(5-phosphonato-D-ribosyl)imidazol-3-ium in the intracellular. MNXR57577_i (EC 4.1.99.17), no gene assigned.
- S-adenosyl-L-homocysteine + a methylated ribosomal protein L11 ⇌ S-adenosyl-L-methionine + a non-methylated ribosomal protein L11 in the intracellular. MNXR24277_i, encoded by MetaCyc_GHLY_1774_MONOMER.
- S-adenosyl-L-homocysteine + a methylated methyl acceptor ⇌ S-adenosyl-L-methionine + a demethylated methyl acceptor in the intracellular. MNXR49698_i (EC 2.1.1.-), no gene assigned.
- 2 H(+) + 2-iminoacetate + 5'-deoxyadenosine + L-methionine zwitterion + 4-methylphenol + an oxidized electron acceptor ⇌ S-adenosyl-L-methionine + AH2 + L-tyrosine zwitterion in the intracellular. MNXR57578_i (EC 4.1.99.19), no gene assigned.
- 2 H2O + a palmitoleoyl-[acp] + an oxidized electron acceptor ⇌ AH2 + dioxygen + a palmitoyl-[acp] in the intracellular. MNXR63514_i (EC 1.14.99.-), no gene assigned.
- AH2 + (2E)-3-[(3aS,4S,5R,7aS)-5-hydroxy-7a-methyl-1-oxo-octahydro-1H-inden-4-yl]prop-2-enoyl-CoA ⇌ 5-hydroxy-3-[(3aS,4S,5R,7aS)-7a-methyl-1,5-dioxo-octahydro-1H-inden-4-yl]propanoyl-CoA + an oxidized electron acceptor in the intracellular. MNXR62680_i (EC 1.3.99.-), no gene assigned.
- H(+) + NADPH + 3-[(3aS,4S,7aS)-7a-methyl-1,5-dioxo-octahydro-1H-inden-4-yl]propanoyl-CoA ⇌ 5-hydroxy-3-[(3aS,4S,5R,7aS)-7a-methyl-1,5-dioxo-octahydro-1H-inden-4-yl]propanoyl-CoA + NADP(+) in the intracellular. MNXR22342_i (EC 1.1.1.145), no gene assigned.
- H(+) + NADPH + acetoacetyl-CoA ⇌ (R)-3-hydroxybutanoyl-CoA(4-) + NADP(+) in the intracellular. MNXR63284_i (EC 1.1.1.36), encoded by MetaCyc_GHLY_1564_MONOMER.
- NADP(+) ⇌ cyclic ADP-ribose phosphate: C15H19N5O16P3 + nicotinamide in the intracellular. RXN-13971, encoded by MetaCyc_GHLY_191_MONOMER.
- NAD(+) ⇌ cyclic ADP-ribose: C15H20N5O13P2 + nicotinamide in the intracellular. RXN-13872, encoded by MetaCyc_GHLY_191_MONOMER.
- NADP(+) + nicotinate ⇌ nicotinate-adenine dinucleotide phosphate: C21H23N6O18P3 + nicotinamide in the intracellular. RXN-13973, encoded by MetaCyc_GHLY_191_MONOMER.
- cyclic ADP-ribose phosphate: C15H19N5O16P3 + nicotinate ⇌ nicotinate-adenine dinucleotide phosphate: C21H23N6O18P3 in the intracellular. RXN-13972, encoded by MetaCyc_GHLY_191_MONOMER.
- cyclic ADP-ribose: C15H20N5O13P2 + H2O ⇌ ADP-D-ribose + H(+) in the intracellular. RXN-13873, encoded by MetaCyc_GHLY_191_MONOMER.
- H(+) + a cis-vaccen-2-enoyl-[acp] + NADPH ⇌ a cis-vaccenoyl-[acp] + NADP(+) in the intracellular. MNXR23894_i, no gene assigned.
- H(+) + cis-vaccenate + holo-[acyl-carrier protein] ⇌ a cis-vaccenoyl-[acp] + H2O in the intracellular. MNXR37890_i (EC 3.1.2.14), encoded by MetaCyc_GHLY_941_MONOMER.
- H(+) + a trans-Δ3-cis-Δ7-tetradecenoyl-[acp] + NADPH ⇌ a cis-Δ7-tetradecenoyl-[acp] + NADP(+) in the intracellular. MNXR20967_i (EC 1.3.1.10), no gene assigned.
- a 3-oxo-cis-Δ9-hexadecenoyl-[acp] + CO(2) + holo-[acyl-carrier protein] ⇌ a cis-Δ7-tetradecenoyl-[acp] + a malonyl-[acp] in the intracellular. MNXR37316_i (EC 2.3.1.41), encoded by MetaCyc_GHLY_1563_MONOMER or MetaCyc_GHLY_1568_MONOMER.
- CO(2) + a 3-oxo-myristoyl-[acp] + holo-[acyl-carrier protein] ⇌ a dodecanoyl-[acp] + a malonyl-[acp] in the intracellular. MNXR37884_i (EC 2.3.1.41), encoded by MetaCyc_GHLY_1563_MONOMER or MetaCyc_GHLY_1568_MONOMER.
- CO(2) + a 3-oxo-octanoyl-[acp] + holo-[acyl-carrier protein] ⇌ a malonyl-[acp] + a hexanoyl-[acp] in the intracellular. MNXR37881_i (EC 2.3.1.41), encoded by MetaCyc_GHLY_1563_MONOMER or MetaCyc_GHLY_1568_MONOMER.
- CoA + CO(2) + a 3-oxo-behenoyl-[acp] ⇌ icosanoyl-CoA(4-) + a malonyl-[acp] in the intracellular. MNXR24531_i (EC 2.3.1.41), encoded by MetaCyc_GHLY_1563_MONOMER or MetaCyc_GHLY_1568_MONOMER.
- CO(2) + a 3-oxo-decanoyl-[acp] + holo-[acyl-carrier protein] ⇌ an octanoyl-[acp] + a malonyl-[acp] in the intracellular. MNXR37882_i (EC 2.3.1.41), encoded by MetaCyc_GHLY_1563_MONOMER or MetaCyc_GHLY_1568_MONOMER.
- H(+) + an octanoyl-[acp] + malonyl-CoA ⇌ CoA + CO(2) + a 3-oxo-decanoyl-[acp] in the intracellular. MNXR63794_i (EC 2.3.1.41), encoded by MetaCyc_GHLY_1563_MONOMER or MetaCyc_GHLY_1568_MONOMER.
- H(+) + NADPH + a 3-oxo-decanoyl-[acp] ⇌ NADP(+) + an (R)-3-hydroxydecanoyl-[acp] in the intracellular. MNXR23871_i (EC 1.1.1.100), no gene assigned.
- H2O + a trans-Δ2-decenoyl-[acp] ⇌ an (R)-3-hydroxydecanoyl-[acp] in the intracellular. MNXR20342_i (EC 4.2.1.59), no gene assigned.
- H(+) + a trans-Δ3-cis-Δ9-hexadecenoyl-[acp] + NADPH ⇌ NADP(+) + a palmitoleoyl-[acp] in the intracellular. MNXR20971_i (EC 1.3.1.10), no gene assigned.
- H2O + a palmitoleoyl-[acp] ⇌ H(+) + holo-[acyl-carrier protein] + palmitoleate in the intracellular. MNXR37888_i (EC 3.1.2.14), encoded by MetaCyc_GHLY_941_MONOMER.
- 1-palmitoyl-sn-glycerol 3-phosphate + a palmitoyl-[acp] ⇌ dipalmitoyl phosphatidate + holo-[acyl-carrier protein] in the intracellular. MNXR38007_i (EC 2.3.1.51), encoded by MetaCyc_GHLY_1255_MONOMER.
- a 1,2-diacylglycerol-3-phosphate + holo-[acyl-carrier protein] ⇌ 1-acyl-sn-glycerol 3-phosphate + a 2,3,4-saturated fatty acyl-[acp] in the intracellular. MNXR63931_i (EC 2.3.1.51), encoded by MetaCyc_GHLY_1255_MONOMER.
- a 1,2-diacylglycerol-3-phosphate + holo-[acyl-carrier protein] ⇌ 1-acyl-sn-glycerol 3-phosphate + acyl-[acyl-carrier protein] in the intracellular. acyl-ACP:1-acyl-sn-glycerol-3-phosphate 2-O-acyltransferase (EC 2.3.1.51), encoded by MetaCyc_GHLY_1255_MONOMER. KEGG R09381.
- sn-glycerol 3-phosphate(2-) + acyl-[acyl-carrier protein] ⇌ 1-acyl-sn-glycerol 3-phosphate + holo-[acyl-carrier protein] in the intracellular. acyl-ACP:sn-glycerol-3-phosphate 1-O-acyltransferase (EC 2.3.1.15), encoded by MetaCyc_GHLY_54_MONOMER or MetaCyc_GHLY_823_MONOMER. KEGG R09380.
- H2O + a docosapentaenoyl [acp] ⇌ all-cis-7,10,13,16,19-docosapentaenoate + holo-[acyl-carrier protein] in the intracellular. MNXR62745_i (EC 3.1.2.14), encoded by MetaCyc_GHLY_941_MONOMER.
- H2O + an oleoyl-[acp] ⇌ oleate + holo-[acyl-carrier protein] in the intracellular. MNXR36854_i (EC 3.1.2.14), encoded by MetaCyc_GHLY_941_MONOMER.
- H2O + a palmitoyl-[acp] ⇌ H(+) + palmitate + holo-[acyl-carrier protein] in the intracellular. MNXR37887_i (EC 3.1.2.14), encoded by MetaCyc_GHLY_941_MONOMER.
- H2O + a myristoyl-[acp] ⇌ myristate + holo-[acyl-carrier protein] in the intracellular. MNXR37325_i (EC 3.1.2.14), encoded by MetaCyc_GHLY_941_MONOMER.
- H2O + acyl-[acyl-carrier protein] ⇌ fatty acid anion + holo-[acyl-carrier protein] in the intracellular. MNXR63417_i (EC 3.1.2.14), encoded by MetaCyc_GHLY_941_MONOMER.
- H(+) + fatty acid anion + phosphate ⇌ acyl monophosphate + H2O in the intracellular. Acyl phosphate phosphohydrolase (EC 3.6.1.7), encoded by MetaCyc_GHLY_352_MONOMER. KEGG R00539.
- H2O + monocarboxylic acid amide ⇌ H(+) + NH4(+) + fatty acid anion in the intracellular. Monocarboxylic acid amide amidohydrolase (EC 3.5.1.4), encoded by MetaCyc_GHLY_818_MONOMER. KEGG R03909.
- acetate + a 2,3,4-saturated fatty acyl CoA ⇌ acetyl-CoA(4-) + fatty acid anion in the intracellular. MNXR61847_i (EC 2.8.3.8), encoded by MetaCyc_GHLY_172_MONOMER or MetaCyc_GHLY_173_MONOMER or MetaCyc_GHLY_1411_MONOMER or MetaCyc_GHLY_1412_MONOMER.
- acetyl-CoA(4-) + Carboxybiotin-carboxyl-carrier protein ⇌ malonyl-CoA(5-) + Holo-[carboxylase] in the intracellular. Acetyl-CoA:carbon-dioxide ligase (ADP-forming) (EC 6.4.1.2), encoded by MGAS9429_Spy1486 or MGAS9429_Spy1487 or MGAS9429_Spy1488 or MGAS9429_Spy1490. KEGG R04386.
- ATP + bicarbonate + Holo-[carboxylase] ⇌ Carboxybiotin-carboxyl-carrier protein + ADP + phosphate in the intracellular. biotin-carboxyl-carrier-protein:carbon-dioxide ligase (ADP-forming) (EC 6.3.4.14), encoded by MGAS9429_Spy1488 or MGAS9429_Spy1486 or MGAS9429_Spy1487 or MGAS9429_Spy1490. KEGG R04385.
- CoA + pyruvate + NAD(+) ⇌ NADH(2-) + CO(2) + acetyl-CoA(4-) in the intracellular. pyruvate:NAD+ 2-oxidoreductase (CoA-acetylating) (EC 1.2.1.-, 1.2.1.51, 1.2.4.1, 1.8.1.4, 2.3.1.12), encoded by MGAS9429_Spy0865 or MGAS9429_Spy0866 or MGAS9429_Spy0867 or MGAS9429_Spy0869 or MGAS9429_Spy1574 or MGAS9429_Spy1752 or MGAS9429_Spy1753 or MetaCyc_GHLY_927_MONOMER. KEGG R00209.
- CoA + a ribosomal protein-N-acetyl-L-alanine ⇌ acetyl-CoA(4-) + a ribosomal protein-L-alanine in the intracellular. MNXR19372_i (EC 2.3.1.128), encoded by MetaCyc_GHLY_1208_MONOMER or MetaCyc_GHLY_1669_MONOMER.
- CoA + 3-oxo-5,6-dehydrosuberyl-CoA ⇌ acetyl-CoA(4-) + 2,3-dehydroadipyl-CoA in the intracellular. MNXR63950_i (EC 2.3.1.16, 2.3.1.n11), encoded by MetaCyc_GHLY_171_MONOMER.
- H2O + 2,3-dehydroadipyl-CoA ⇌ 3-hydroxyadipyl-CoA in the intracellular. MNXR63951_i (EC 4.2.1.17), encoded by MetaCyc_GHLY_1570_MONOMER.
- CoA + 3-oxoadipyl-CoA(5-) ⇌ acetyl-CoA(4-) + succinyl-CoA in the intracellular. MNXR63213_i (EC 2.3.1.174), encoded by MetaCyc_GHLY_1410_MONOMER.
- (R)-dihydrolipoamide + acetyl-CoA(4-) ⇌ CoA + S-acetyldihydrolipoamide in the intracellular. MNXR55828_i (EC 2.3.1.12), encoded by MetaCyc_GHLY_927_MONOMER.
- CoA + a [pyruvate dehydrogenase E2 protein] N6-S-acetyldihydrolipoyl-L-lysine ⇌ a [pyruvate dehydrogenase E2 protein] N6-dihydrolipoyl-L-lysine + acetyl-CoA(4-) in the intracellular. MNXR24111_i (EC 2.3.1.12), encoded by MetaCyc_GHLY_927_MONOMER.
- H(+) + NADH(2-) + a [pyruvate dehydrogenase E2 protein] N6-lipoyl-L-lysine ⇌ a [pyruvate dehydrogenase E2 protein] N6-dihydrolipoyl-L-lysine + NAD(+) in the intracellular. MNXR24110_i (EC 1.8.1.4), encoded by MetaCyc_GHLY_929_MONOMER.
- CoA + 2-oxoglutarate + NAD(+) ⇌ NADH(2-) + CO(2) + succinyl-CoA(5-) in the intracellular. 2-Oxoglutarate dehydrogenase complex (EC 1.2.1.52, 1.2.4.2, 1.8.1.4, 2.3.1.61), encoded by MGAS9429_Spy0869. KEGG R08549.
- 2 H(+) + 2-oxoglutarate + Enzyme N6-(lipoyl)lysine ⇌ CO(2) + [Dihydrolipoyllysine-residue succinyltransferase] S-succinyldihydrolipoyllysine in the intracellular. 2-oxoglutarate:[dihydrolipoyllysine-residue succinyltransferase]-lipoyllysine 2-oxidoreductase (decarboxylating, acceptor-succinylating) (EC 1.2.4.2), encoded by MGAS9429_Spy0869. KEGG R01700.
- H(+) + a 2(R)-hydroperoxy fatty acid ⇌ CO(2) + H2O + fatty aldehyde in the intracellular. MNXR63219_i, no gene assigned.
- H(+) + 3-methyl-2-oxobutanoate + an [apo BCAA dehydrogenase E2 protein] N6-lipoyl-L-lysine ⇌ an [apo BCAA dehydrogenase E2 protein] N6-S-[2-methylpropanoyl]dihydrolipoyl-L-lysine + CO(2) in the intracellular. MNXR61463_i (EC 1.2.4.4), no gene assigned.
- isobutyryl-CoA + an [apo BCAA dehydrogenase E2 protein] N6-dihydrolipoyl-L-lysine ⇌ an [apo BCAA dehydrogenase E2 protein] N6-S-[2-methylpropanoyl]dihydrolipoyl-L-lysine + CoA in the intracellular. MNXR19382_i (EC 2.3.1.168), no gene assigned.
- CoA + 3-methyl-2-oxobutanoate + NAD(+) ⇌ NADH(2-) + CO(2) + isobutyryl-CoA in the intracellular. 3-methyl-2-oxobutanoate:NAD+ oxidoreductase (CoA-mehtylpropanoylating) (EC 1.2.1.25), encoded by MetaCyc_GHLY_926_MONOMER. KEGG R01210.
- (S)-3-methyl-2-oxovalerate + an [apo BCAA dehydrogenase E2 protein] N6-lipoyl-L-lysine ⇌ [lipoamide acyltransferase] N6-S-[2-methylbutanoyl]dihydrolipoyl-L-lysine + CO(2) in the intracellular. MNXR20554_i (EC 1.2.4.4), no gene assigned.
- 2-methylbutanoyl-CoA + an [apo BCAA dehydrogenase E2 protein] N6-dihydrolipoyl-L-lysine ⇌ [lipoamide acyltransferase] N6-S-[2-methylbutanoyl]dihydrolipoyl-L-lysine + CoA in the intracellular. MNXR37192_i (EC 2.3.1.168), no gene assigned.
- CoA + (S)-3-methyl-2-oxovalerate + NAD(+) ⇌ NADH(2-) + CO(2) + 2-methylbutanoyl-CoA in the intracellular. (S)-3-methyl-2-oxopentanoate:NAD+ 2-oxidoreductase (CoA-methylbutanoylating) (EC 1.2.1.-, 1.2.1.25), encoded by MetaCyc_GHLY_926_MONOMER. KEGG R03171.
- an oxidized electron-transfer flavoprotein + 2-methylbutanoyl-CoA ⇌ a reduced electron-transfer flavoprotein + 2-methylbut-2-enoyl-CoA in the intracellular. MNXR36760_i (EC 1.3.8.5), no gene assigned.
- crotonoyl-CoA(4-) + a reduced electron-transfer flavoprotein ⇌ an oxidized electron-transfer flavoprotein + butanoyl-CoA in the intracellular. MNXR20180_i (EC 1.3.8.1), no gene assigned.
- an oxidized electron-transfer flavoprotein + a 2,3,4-saturated fatty acyl CoA ⇌ a reduced electron-transfer flavoprotein + a trans-2-enoyl-CoA in the intracellular. MNXR61857_i (EC 1.3.8.-), no gene assigned.
- H2O + a trans-2-enoyl-CoA ⇌ a (3S)-3-hydroxyacyl-CoA in the intracellular. MNXR20333_i (EC 4.2.1.17, 4.2.1.74), encoded by MetaCyc_GHLY_1570_MONOMER.
- a (3R)-3-hydroxyacyl-CoA ⇌ a (3S)-3-hydroxyacyl-CoA in the intracellular. MNXR20609_i (EC 5.1.2.3), no gene assigned.
- H(+) + NADH(2-) + 3-oxo-fatty acyl-CoA(4-) ⇌ a (3S)-3-hydroxyacyl-CoA + NAD(+) in the intracellular. MNXR61444_i (EC 1.1.1.211, 1.1.1.35), encoded by MetaCyc_GHLY_1570_MONOMER.
- 2 H(+) + NADH(2-) + urate ⇌ 9H-xanthine + H2O + NAD(+) in the intracellular. MNXR26379_i (EC 1.17.1.4), no gene assigned.
- H(+) + NADH(2-) + bicarbonate + propanoyl-CoA ⇌ CoA + H2O + NAD(+) + (S)-methylmalonate semialdehyde in the intracellular. MNXR62331_i (EC 1.2.1.27), encoded by MetaCyc_GHLY_1225_MONOMER.
- (R)-methylmalonate-semialdehyde ⇌ (S)-methylmalonate semialdehyde in the intracellular. RXN-14056, no gene assigned.
- H(+) + NADH(2-) + 2-methylacetoacetyl-CoA(4-) ⇌ 2-methyl-3-hydroxybutyryl-CoA + NAD(+) in the intracellular. MNXR61443_i (EC 1.1.1.178), encoded by MetaCyc_GHLY_1564_MONOMER.
- H2O + 2-methylbut-2-enoyl-CoA ⇌ 2-methyl-3-hydroxybutyryl-CoA in the intracellular. MNXR64201_i (EC 4.2.1.17), encoded by MetaCyc_GHLY_1570_MONOMER.
- H(+) + NADH(2-) + 2-methylbutanal ⇌ 2-methylbutan-1-ol + NAD(+) in the intracellular. MNXR22908_i (EC 1.1.1.1), encoded by MetaCyc_GHLY_74_MONOMER or MetaCyc_GHLY_75_MONOMER.
- H(+) + NADH(2-) + isobutyraldehyde ⇌ isobutanol + NAD(+) in the intracellular. MNXR22890_i (EC 1.1.1.1), encoded by MetaCyc_GHLY_74_MONOMER or MetaCyc_GHLY_75_MONOMER.
- H(+) + NADH(2-) + 3-indoleglycolaldehyde ⇌ NAD(+) + indole-3-glycol in the intracellular. MNXR22689_i (EC 1.1.1.1), encoded by MetaCyc_GHLY_74_MONOMER or MetaCyc_GHLY_75_MONOMER.
- H(+) + NADH(2-) + (5-hydroxyindol-3-yl)acetaldehyde ⇌ NAD(+) + 5-hydroxytryptophol in the intracellular. MNXR21032_i (EC 1.1.1.1), encoded by MetaCyc_GHLY_74_MONOMER or MetaCyc_GHLY_75_MONOMER.
- H(+) + NADH(2-) + lipoamide ⇌ (R)-dihydrolipoamide + NAD(+) in the intracellular. Dihydrolipoamide:NAD+ oxidoreductase (EC 1.8.1.4), encoded by MetaCyc_GHLY_929_MONOMER. KEGG R01698.
- H(+) + NADH(2-) + an [apo BCAA dehydrogenase E2 protein] N6-lipoyl-L-lysine ⇌ an [apo BCAA dehydrogenase E2 protein] N6-dihydrolipoyl-L-lysine + NAD(+) in the intracellular. MNXR22918_i (EC 1.8.1.4), encoded by MetaCyc_GHLY_929_MONOMER.
- H(+) + NADH(2-) + 3-methylbutanal ⇌ isoamylol + NAD(+) in the intracellular. 3-Methylbutanol:NAD(P) oxidoreductase (EC 1.1.1.1, 1.1.1.265), encoded by MetaCyc_GHLY_74_MONOMER or MetaCyc_GHLY_75_MONOMER. KEGG R05685.
- phytol + NAD(+) ⇌ phytenal: C20H38O + NADH(2-) + H(+) in the intracellular. RXN66-478, encoded by MetaCyc_GHLY_74_MONOMER or MetaCyc_GHLY_75_MONOMER.
- NADH(2-) + H2O ⇌ (6S)-6beta-hydroxy-1,4,5,6-tetrahydronicotinamide adenine dinucleotide in the intracellular. MNXR22348_i, no gene assigned.
- NADH(2-) + H2O ⇌ (6R)-6beta-hydroxy-1,4,5,6-tetrahydronicotinamide adenine dinucleotide in the intracellular. MNXR22349_i, no gene assigned.
- H(+) + NADH(2-) + a [2-oxoglutarate dehydrogenase E2 protein] N6-lipoyl-L-lysine ⇌ a [2-oxoglutarate dehydrogenase E2 protein] N6-dihydrolipoyl-L-lysine + NAD(+) in the intracellular. MNXR22917_i (EC 1.8.1.4), encoded by MetaCyc_GHLY_929_MONOMER.
- H(+) + NADH(2-) + a [lipoyl-carrier protein] N6-lipoyl-L-lysine ⇌ a [lipoyl-carrier protein] N6-dihydrolipoyl-L-lysine + NAD(+) in the intracellular. MNXR61473_i (EC 1.8.1.4), encoded by MetaCyc_GHLY_929_MONOMER.
- H(+) + NADH(2-) + 3-methoxy-4-hydroxyphenylglycolaldehyde ⇌ 3-methoxy-4-hydroxyphenylglycol + NAD(+) in the intracellular. MNXR21100_i (EC 1.1.1.1), encoded by MetaCyc_GHLY_74_MONOMER or MetaCyc_GHLY_75_MONOMER.
- H(+) + NADH(2-) + a [glycine-cleavage complex H protein] N6-lipoyl-L-lysine ⇌ a [glycine-cleavage complex H protein] N6-dihydrolipoyl-L-lysine + NAD(+) in the intracellular. MNXR23378_i (EC 1.8.1.4), no gene assigned.
- a [glycine-cleavage complex H protein] N6-aminomethyldihydrolipoyl-L-lysine + (6S)-5,6,7,8-tetrahydrofolate ⇌ a [glycine-cleavage complex H protein] N6-dihydrolipoyl-L-lysine + NH4(+) + (6R)-5,10-methylenetetrahydrofolate in the intracellular. MNXR20390_i (EC 2.1.2.10), no gene assigned.
- H2O + 4-aminoimidazole ⇌ 2 H(+) + NH4(+) + 4-imidazolone in the intracellular. MNXR37249_i (EC 3.5.4.8), no gene assigned.
- H(+) + H2O + 4-imidazolone ⇌ N-formimidoylglycine zwitterion in the intracellular. MNXR37275_i (EC 3.5.2.-), no gene assigned.
- H(+) + NH4(+) ⇌ NH4(+) in the intracellular. MNXR24226_i, no gene assigned.
- 2 H(+) + H2O + dioxygen + 4-Imidazolone-5-propanoate ⇌ NH4(+) + formate + 4-oxoglutaramate in the intracellular. MNXR63351_i, no gene assigned.
- H2O + formyl-L-methionyl peptide ⇌ H(+) + formate + methionyl peptide in the intracellular. Formyl-L-methionyl peptide amidohydrolase (EC 3.5.1.88), encoded by MetaCyc_GHLY_789_MONOMER or MetaCyc_GHLY_1749_MONOMER. KEGG R05635.
- H2O + formyl-isoglutamine ⇌ formate + L-isoglutamine in the intracellular. MNXR22864_i, no gene assigned.
- H2O + GTP ⇌ H(+) + formate + 7,8-dihydroneopterin 3'-triphosphate(4-) in the intracellular. GTP 7,8-8,9-dihydrolase (EC 3.5.4.16), encoded by MetaCyc_GHLY_999_MONOMER. KEGG R00424.
- H(+) + N(2)-formyl-N(1)-(5-phospho-D-ribosyl)glycinamide(2-) + ADP + phosphate ⇌ ATP + formate + N(1)-(5-phospho-D-ribosyl)glycinamide(1-) in the intracellular. glycinamide ribonucleotide transformylase (EC 2.1.2.-), no gene assigned. KEGG R06974.
- H(+) + formate ⇌ CO(2) + H2 in the intracellular. R09094, no gene assigned. KEGG R09094.
- H(+) + pyruvate + a [pyruvate dehydrogenase E2 protein] N6-lipoyl-L-lysine ⇌ CO(2) + a [pyruvate dehydrogenase E2 protein] N6-S-acetyldihydrolipoyl-L-lysine in the intracellular. MNXR24112_i (EC 1.2.4.1), encoded by MetaCyc_GHLY_925_MONOMER or MetaCyc_GHLY_926_MONOMER.
- Thiamine diphosphate + a [pyruvate dehydrogenase E2 protein] N6-S-acetyldihydrolipoyl-L-lysine ⇌ a [pyruvate dehydrogenase E2 protein] N6-lipoyl-L-lysine + 2-Hydroxyethyl-ThPP in the intracellular. MNXR62612_i, encoded by MetaCyc_GHLY_925_MONOMER or MetaCyc_GHLY_926_MONOMER.
- H(+) + a dodecanoyl-[acp] + malonyl-CoA ⇌ CoA + CO(2) + a 3-oxo-myristoyl-[acp] in the intracellular. MNXR63796_i (EC 2.3.1.41), encoded by MetaCyc_GHLY_1563_MONOMER or MetaCyc_GHLY_1568_MONOMER.
- H(+) + NADPH + a 3-oxo-myristoyl-[acp] ⇌ NADP(+) + an (3R)-3-hydroxymyristoyl-[acp] in the intracellular. MNXR23878_i (EC 1.1.1.100), no gene assigned.
- H2O + a trans tetradec-2-enoyl-[acp] ⇌ an (3R)-3-hydroxymyristoyl-[acp] in the intracellular. MNXR23879_i (EC 4.2.1.59), encoded by MetaCyc_GHLY_1561_MONOMER.
- H(+) + NADPH + 3-oxo-docosapentaenoyl-CoA ⇌ NADP(+) + 3-hydroxy-docosapentaenoyl-CoA in the intracellular. MNXR62989_i (EC 1.1.1.100), encoded by MetaCyc_GHLY_418_MONOMER or MetaCyc_GHLY_1564_MONOMER.
- H(+) + NADPH + an acetoacetyl-[acp] ⇌ NADP(+) + a (R)-3-hydroxybutanoyl-[acp] in the intracellular. MNXR23861_i (EC 1.1.1.100), encoded by MetaCyc_GHLY_418_MONOMER or MetaCyc_GHLY_1564_MONOMER.
- H2O + a crotonyl-[acp] ⇌ a (R)-3-hydroxybutanoyl-[acp] in the intracellular. MNXR20006_i (EC 4.2.1.59), no gene assigned.
- H(+) + NADPH + 3-oxo-eicosatrienoyl-CoA ⇌ NADP(+) + 3-hydroxy-eicosatrienoyl-CoA in the intracellular. MNXR62733_i (EC 1.1.1.100), encoded by MetaCyc_GHLY_418_MONOMER or MetaCyc_GHLY_1564_MONOMER.
- H(+) + a cis-delta17-3-oxo-C36:1-[acp] + NADPH ⇌ a cis-delta17-3-hydroxyC36:1-[acp] + NADP(+) in the intracellular. MNXR64086_i (EC 1.1.1.100), encoded by MetaCyc_GHLY_418_MONOMER or MetaCyc_GHLY_1564_MONOMER.
- H(+) + NADPH + a 3-oxo-hexanoyl-[acp] ⇌ an (R)-3-hydroxyhexanoyl-[acp] + NADP(+) in the intracellular. MNXR23864_i (EC 1.1.1.100), encoded by MetaCyc_GHLY_418_MONOMER or MetaCyc_GHLY_1564_MONOMER.
- H2O + a trans hex-2-enoyl-[acp] ⇌ an (R)-3-hydroxyhexanoyl-[acp] in the intracellular. MNXR23865_i (EC 4.2.1.59), no gene assigned.
- H(+) + a 3-oxo-cis-Δ9-hexadecenoyl-[acp] + NADPH ⇌ a 3R-hydroxy cis Δ9-hexadecenoyl-[acp] + NADP(+) in the intracellular. MNXR20969_i (EC 1.1.1.100), encoded by MetaCyc_GHLY_418_MONOMER or MetaCyc_GHLY_1564_MONOMER.
- a 3R-hydroxy cis Δ9-hexadecenoyl-[acp] ⇌ a trans-Δ3-cis-Δ9-hexadecenoyl-[acp] + H2O in the intracellular. MNXR20970_i (EC 4.2.1.59), no gene assigned.
- H(+) + NADPH + a 3-oxo-docosapentaenoyl [acp] ⇌ NADP(+) + 3R-hydroxy-docosapentaenoyl [acp] in the intracellular. MNXR62742_i (EC 1.1.1.100), encoded by MetaCyc_GHLY_418_MONOMER or MetaCyc_GHLY_1564_MONOMER.
- H(+) + a cis,cis-delta7,25-3-oxo-C44:2-[acp] + NADPH ⇌ a cis,cis-delta7,25-3-hydroxyC44:2-[acp] + NADP(+) in the intracellular. MNXR64056_i (EC 1.1.1.100), encoded by MetaCyc_GHLY_418_MONOMER or MetaCyc_GHLY_1564_MONOMER.
- H(+) + (S)-2-hydroxy-2-ethyl-3-oxobutanoate + NADPH ⇌ (2R,3R)-2,3-dihydroxy-3-methylpentanoate + NADP(+) in the intracellular. MNXR3146_i (EC 1.1.1.86), no gene assigned.
- H(+) + a cis-delta5-3-oxo-C24:1-[acp] + NADPH ⇌ a cis-delta5-3-hydroxyC24:1-[acp] + NADP(+) in the intracellular. MNXR64080_i (EC 1.1.1.100), encoded by MetaCyc_GHLY_418_MONOMER or MetaCyc_GHLY_1564_MONOMER.
- H(+) + a 3-oxo-stearoyl-[acp] + NADPH ⇌ a (R)-3-hydroxystearoyl-[acp] + NADP(+) in the intracellular. MNXR23932_i (EC 1.1.1.100), encoded by MetaCyc_GHLY_418_MONOMER or MetaCyc_GHLY_1564_MONOMER.
- a trans-octadec-2-enoyl-[acp] + H2O ⇌ a (R)-3-hydroxystearoyl-[acp] in the intracellular. MNXR23933_i (EC 4.2.1.59), no gene assigned.
- H(+) + a cis,cis-delta15,33-3-oxo-C52:2-[acp] + NADPH ⇌ a cis,cis-delta15,33-3-hydroxy C52:2-[acp] + NADP(+) in the intracellular. MNXR64017_i (EC 1.1.1.100), encoded by MetaCyc_GHLY_418_MONOMER or MetaCyc_GHLY_1564_MONOMER.
- H(+) + a cis,cis-delta5,23-3-oxo-C42:2-[acp] + NADPH ⇌ a cis,cis-delta5,23-3-hydroxyC42:2-[acp] + NADP(+) in the intracellular. MNXR64024_i (EC 1.1.1.100), encoded by MetaCyc_GHLY_418_MONOMER or MetaCyc_GHLY_1564_MONOMER.
- NADPH + a 3-oxo-behenoyl-[acp] ⇌ NADP(+) + a (R)-3-hydroxybehenoyl-[acp] in the intracellular. MNXR24442_i (EC 1.1.1.100), encoded by MetaCyc_GHLY_418_MONOMER or MetaCyc_GHLY_1564_MONOMER.